One subsystem of Path2Models BMID000000141057, a genome-scale metabolic model of Clostridium saccharolyticum (strain ATCC 35040 / DSM 2544 / NRCC 2533 / WM1): 6 reactions and 8 genes.
The model assigns no subsystems; reactions are grouped by the KEGG pathway of their KEGG reaction, so a group may be only a fragment of its pathway. Arrows are two-way because the pipeline did not curate directions.

1. S-adenosylmethioninamine:spermidine 3-aminopropyltransferase, EC 2.5.1.16, 2.5.1.22
   H(+) + 5'-S-methyl-5'-thioadenosine + spermine(4+) <-> spermidine(3+) + S-adenosylmethioninaminium  (intracellular)
   Genes: Closa_0375 or MetaCyc_GHTP_398_MONOMER
   KEGG R02869

2. 5,6-Dihydrouracil:NADP+ oxidoreductase, EC 1.3.1.1, 1.3.1.2
   H(+) + uracil + NADPH <-> NADP(+) + 5,6-dihydrouracil  (intracellular)
   KEGG R00978

3. 5,6-Dihydrouracil amidohydrolase, EC 3.5.2.2
   H2O + 5,6-dihydrouracil <-> H(+) + N-carbamoyl-beta-alaninate  (intracellular)
   Genes: Closa_1037 or MetaCyc_GHTP_1083_MONOMER or MetaCyc_GHTP_4325_MONOMER
   KEGG R02269

4. N-Carbamoyl-beta-alanine amidohydrolase, EC 3.5.1.6
   2 H(+) + H2O + N-carbamoyl-beta-alaninate <-> CO(2) + beta-alanine zwitterion + NH4(+)  (intracellular)
   Genes: MetaCyc_GHTP_402_MONOMER
   KEGG R00905

5. 3-Oxopropanoate:NAD+ oxidoreductase (decarboxylating, CoA-acetylating), EC 1.2.1.-, 1.2.1.18, 1.2.1.27
   CoA + 3-oxopropanoate + NAD(+) <-> NADH(2-) + CO(2) + acetyl-CoA(4-)  (intracellular)
   Genes: Closa_3966 or MetaCyc_GHTP_4045_MONOMER
   KEGG R00705

6. 3-Oxopropanoate:NADP+ oxidoreductase (decarboxylating, CoA-acetylating), EC 1.2.1.-, 1.2.1.18
   CO(2) + acetyl-CoA(4-) + NADPH <-> CoA + 3-oxopropanoate + NADP(+)  (intracellular)
   Genes: Closa_3966
   KEGG R00706

Subsystem: beta-Alanine metabolism